Fatty acid biosynthesis in Senegalimassilia anaerobia JC110
Subsystem of 1034345.3 (emmamglass/ProbioticsAndWomensHealth), a genome-scale metabolic model of Senegalimassilia anaerobia JC110. It holds 33 reactions and 14 genes.
The model file names no subsystems; reactions are grouped by the subsystem or pathway that their identifiers have in BiGG, VMH, KEGG or MetaCyc, so a group may be only a fragment of its pathway.
Gene identifiers with a prefix, such as eyy:EGYY_03190, appear to be sequence matches in KEGG and can belong to other species.

1. Acyl-Coenzyme A Ligase (rxn37337_c), EC 6.2.1.3
   Palmitate + ATP + CoA => Palmitoyl-CoA + PPi + AMP + H+  (cytosol)
   Genes: eyy:EGYY_03190 or bgm:CAL15_20670 or rrs:RoseRS_2094 or bli:BL01325

2. ACCOACr (rxn38011_c), EC 6.4.1.2
   ATP + Acetyl-CoA + H2CO3 => Malonyl-CoA + ADP + Phosphate + H+  (cytosol)
   Genes: cbac:JI75_06970 or cbac:JI75_06975 or eyy:EGYY_05880 or lfr:LC40_0226

3. FabD (rxn30156_c), EC 2.3.1.39, 2.3.1.85, 2.3.1.86
   H+ + Malonyl-CoA + ACP <=> CoA + Malonyl-acyl-carrierprotein-  (cytosol)
   Genes: eyy:EGYY_19610

4. 3-oxo-hexanoyl-[acyl-carrier protein] synthase (rxn38482_c), EC 2.3.1.179, 2.3.1.180, 2.3.1.41
   Butyryl-ACP + Malonyl-acyl-carrierprotein- <=> 3-Oxohexanoyl-[acp] + ACP + CO2  (cytosol)
   Genes: eyy:EGYY_19590

5. 3-Hydroxyhexanoyl-[Acyl-Carrier Protein] Reductase (rxn38484_c), EC 1.1.1.100, 2.3.1.85, 2.3.1.86
   D-3-Hydroxyhexanoyl-[acp] + NADP <=> NADPH + 3-Oxohexanoyl-[acp]  (cytosol)
   Genes: pll:I858_003695 or eyy:EGYY_19600

6. 3-oxoacyl-[acyl-carrier-protein] synthase (rxn31276_c), EC 2.3.1.179, 2.3.1.180, 2.3.1.41
   Myristoyl-ACP + Malonyl-acyl-carrierprotein- <=> 3-oxohexadecanoyl-acp + CO2 + ACP  (cytosol)
   Genes: eyy:EGYY_19590

7. (3R)-3-Hydroxypalmitoyl-[acyl-carrier-protein]:NADP+ oxidoreductase (rxn31257_c), EC 1.1.1.100, 2.3.1.85, 2.3.1.86
   R-3-hydroxypalmitoyl-acyl-carrierprotein- + NADP + 2 H+ <=> NADPH + 3-oxohexadecanoyl-acp  (cytosol)
   Genes: pll:I858_003695 or eyy:EGYY_19600

8. 3-oxo-decanoyl-[acyl-carrier protein] synthase (rxn38486_c), EC 2.3.1.179, 2.3.1.180, 2.3.1.41
   Octanoyl-ACP + Malonyl-acyl-carrierprotein- <=> 3-oxodecanoyl-acp + CO2 + ACP  (cytosol)
   Genes: eyy:EGYY_19590

9. (3R)-3-Hydroxydecanoyl-[acyl-carrier-protein]:NADP+ oxidoreductase (rxn31255_c), EC 1.1.1.100, 2.3.1.85, 2.3.1.86
   (R)-3-Hydroxydecanoyl-[acyl-carrier protein] + NADP <=> NADPH + H+ + 3-oxodecanoyl-acp  (cytosol)
   Genes: pll:I858_003695 or eyy:EGYY_19600

10. Beta-Ketoacyl-Acp Synthetase (rxn38490_c), EC 2.3.1.179, 2.3.1.180, 2.3.1.41
   Dodecanoyl-ACP + Malonyl-acyl-carrierprotein- <=> 3-oxotetradecanoyl-acp + CO2 + ACP  (cytosol)
   Genes: eyy:EGYY_19590

11. 3-Oxo-Meristoyl-[Acyl-Carrier Protein] Reductase (rxn38492_c), EC 1.1.1.100, 2.3.1.85, 2.3.1.86
   HMA + NADP <=> NADPH + 3-oxotetradecanoyl-acp  (cytosol)
   Genes: pll:I858_003695 or eyy:EGYY_19600

12. 3-oxo-octanoyl-[acyl-carrier protein] synthase (rxn38485_c), EC 2.3.1.179, 2.3.1.180, 2.3.1.41
   Hexanoyl-ACP + H+ + Malonyl-acyl-carrierprotein- <=> 3-oxooctanoyl-acp + CO2 + ACP  (cytosol)
   Genes: eyy:EGYY_19590

13. (3R)-3-Hydroxyoctanoyl-[acyl-carrier-protein]:NADP+ oxidoreductase (rxn31256_c), EC 1.1.1.100, 2.3.1.85, 2.3.1.86
   (R)-3-Hydroxyoctanoyl-[acyl-carrier protein] + NADP <=> NADPH + H+ + 3-oxooctanoyl-acp  (cytosol)
   Genes: pll:I858_003695 or eyy:EGYY_19600

14. Acetoacetyl-[Acyl-Carrier Protein] Synthase (rxn37965_c), EC 2.3.1.179, 2.3.1.180, 2.3.1.41
   Acetyl-ACP + Malonyl-acyl-carrierprotein- <=> Acetoacetyl-ACP + CO2 + ACP  (cytosol)
   Genes: eyy:EGYY_19590

15. (3R)-3-Hydroxybutanoyl-[acyl-carrier protein]:NADP+ oxidoreductase (rxn31254_c), EC 1.1.1.100, 2.3.1.85, 2.3.1.86
   (R)-3-Hydroxybutanoyl-[acyl-carrier protein] + NADP <=> NADPH + Acetoacetyl-ACP  (cytosol)
   Genes: pll:I858_003695 or eyy:EGYY_19600

16. 3-oxo-dodecanoyl-[acyl-carrier protein] synthase (rxn38487_c), EC 2.3.1.179, 2.3.1.180, 2.3.1.41
   Decanoyl-ACP + Malonyl-acyl-carrierprotein- <=> 3-oxododecanoyl-acp + CO2 + ACP  (cytosol)
   Genes: eyy:EGYY_19590

17. 3-Oxo-Dodecanoyl-[Acyl-Carrier Protein] Reductase (rxn38489_c), EC 1.1.1.100, 2.3.1.85, 2.3.1.86
   D-3-Hydroxydodecanoyl-[acp] + NADP <=> NADPH + 3-oxododecanoyl-acp  (cytosol)
   Genes: pll:I858_003695 or eyy:EGYY_19600

18. 3-Oxoacyl-[Acyl-Carrier-Protein] Synthase Homolog (rxn30096_c), EC 2.3.1.-, 2.3.1.179, 2.3.1.41
   hexadecanoyl-acp + H+ + Malonyl-acyl-carrierprotein- <=> 3-Oxostearoyl-[acp] + CO2 + ACP  (cytosol)
   Genes: eyy:EGYY_19590

19. Acetyl-Coa Acp Transacylase (rxn30336_c), EC 2.3.1.179, 2.3.1.180, 2.3.1.38
   Acetyl-CoA + ACP <=> CoA + Acetyl-ACP  (cytosol)

20. 2enoyl-acp reductase (c4:0) (rxn31253_c), EC 1.3.1.9, 2.3.1.86
   NAD + Butyryl-ACP <=> But-2-enoyl-[acyl-carrier protein] + NADH + 2 H+  (cytosol)
   Genes: eyy:EGYY_19620

21. Crotonoyl-[Acyl-Carrier-Protein] Hydratase (rxn31321_c), EC 4.2.1.58
   (R)-3-Hydroxybutanoyl-[acyl-carrier protein] <=> H2O + But-2-enoyl-[acyl-carrier protein]  (cytosol)
   Genes: ccu:Ccur_11110

22. C-acyltransferase(decarboxylating, oxoacyl- and enoyl-reducing) (rxn31275_c), EC 1.3.1.9, 2.3.1.86
   NAD + Myristoyl-ACP <=> (2E)-Tetradecenoyl-[acp] + NADH + 2 H+  (cytosol)
   Genes: eyy:EGYY_19620

23. Fatty-Acid Synthase (rxn31326_c), EC 2.3.1.85, 2.3.1.86, 4.2.1.59
   HMA <=> H2O + (2E)-Tetradecenoyl-[acp]  (cytosol)
   Genes: ccu:Ccur_11110

24. Trans Dodec-2-Enoyl-[Acp] Reductase (rxn25749_c), EC 1.3.1.9, 2.3.1.86
   NAD + Dodecanoyl-ACP <=> (2E)-Dodecenoyl-[acp] + NADH + 2 H+  (cytosol)
   Genes: eyy:EGYY_19620

25. Fatty-Acid Synthase (rxn31325_c), EC 2.3.1.85, 2.3.1.86, 4.2.1.58
   D-3-Hydroxydodecanoyl-[acp] <=> H2O + (2E)-Dodecenoyl-[acp]  (cytosol)
   Genes: ccu:Ccur_11110

26. 2enoyl-acp reductase (c16:0) (rxn31277_c), EC 1.3.1.9, 2.3.1.86
   NAD + hexadecanoyl-acp <=> (2E)-Hexadecenoyl-[acp] + NADH + H+  (cytosol)
   Genes: eyy:EGYY_19620

27. Fatty-Acid Synthase (rxn31327_c), EC 2.3.1.85, 2.3.1.86, 4.2.1.61
   2 H+ + R-3-hydroxypalmitoyl-acyl-carrierprotein- <=> H2O + (2E)-Hexadecenoyl-[acp]  (cytosol)
   Genes: ccu:Ccur_11110

28. Trans Oct-2-Enoyl-[Acp] Reductase (rxn25746_c), EC 1.3.1.9, 2.3.1.86
   NAD + Octanoyl-ACP <=> (2E)-Octenoyl-[acp] + NADH + H+  (cytosol)
   Genes: eyy:EGYY_19620

29. Fatty-Acid Synthase (rxn31323_c), EC 2.3.1.85, 2.3.1.86, 4.2.1.58
   (R)-3-Hydroxyoctanoyl-[acyl-carrier protein] <=> H2O + (2E)-Octenoyl-[acp]  (cytosol)
   Genes: ccu:Ccur_11110

30. 2enoyl-acp reductase (c10:0) (rxn31272_c), EC 1.3.1.9, 2.3.1.86
   NAD + Decanoyl-ACP <=> (2E)-Decenoyl-[acp] + NADH + 2 H+  (cytosol)
   Genes: eyy:EGYY_19620

31. Fatty-Acid Synthase (rxn31324_c), EC 2.3.1.85, 2.3.1.86, 4.2.1.58
   (R)-3-Hydroxydecanoyl-[acyl-carrier protein] <=> H2O + H+ + (2E)-Decenoyl-[acp]  (cytosol)
   Genes: ccu:Ccur_11110

32. Trans Hex-2-Enoyl-[Acp]-Reductase (rxn25745_c), EC 1.3.1.9, 2.3.1.86
   NAD + Hexanoyl-ACP <=> (2E)-Hexenoyl-[acp] + NADH + H+  (cytosol)
   Genes: eyy:EGYY_19620

33. Fatty-Acid Synthase (rxn31322_c), EC 2.3.1.85, 2.3.1.86, 4.2.1.58
   D-3-Hydroxyhexanoyl-[acp] <=> H2O + (2E)-Hexenoyl-[acp]  (cytosol)
   Genes: ccu:Ccur_11110

Genes: eyy:EGYY_03190, bgm:CAL15_20670, rrs:RoseRS_2094, bli:BL01325, eyy:EGYY_19590, cbac:JI75_06970, cbac:JI75_06975, eyy:EGYY_05880, lfr:LC40_0226, pll:I858_003695, eyy:EGYY_19600, eyy:EGYY_19620, ccu:Ccur_11110, eyy:EGYY_19610